One subsystem of Path2Models BMID000000140871, a genome-scale metabolic model of Archaeoglobus fulgidus (strain ATCC 49558 / VC-16 / DSM 4304 / JCM 9628 / NBRC 100126): 11 reactions and 10 genes.
The model assigns no subsystems; reactions are grouped by the KEGG pathway of their KEGG reaction, so a group may be only a fragment of its pathway. Arrows are two-way because the pipeline did not curate directions.

- H2O + GTP ⇌ diphosphate(3-) + cyclic pyranopterin monophosphate hydrate in the intracellular. GTP 8,9-lyase (cyclic pyranopterin monophosphate-forming) (EC 4.1.99.18), encoded by moaA or moaC.
- cyclic pyranopterin monophosphate hydrate + 2 a sulfur acceptor ⇌ Molybdopterin in the intracellular. R09395, encoded by AF_RS08170 or AF_RS10595 or AF_RS10955.
- 2-Amino-4-hydroxy-6-hydroxymethyl-7,8-dihydropteridine diphosphate + 4-aminobenzoate ⇌ diphosphate(3-) + 7,8-dihydropteroate in the intracellular. 2-amino-4-hydroxy-6-hydroxymethyl-7,8-dihydropteridine-diphosphate:4-aminobenzoate 2-amino-4-hydroxydihydropteridine-6-methenyltransferase (EC 2.5.1.15), encoded by MetaCyc_GJBC_1445_MONOMER.
- H(+) + H2O + 7-cyano-7-deazaguanine + ADP + phosphate ⇌ NH4(+) + ATP + 7-carboxy-7-deazaguanine in the intracellular. 7-carboxy-7-carbaguanine:ammonia ligase (ADP-forming) (EC 6.3.4.20), encoded by queC.
- H(+) + pyruvate + 4-aminobenzoate ⇌ 4-amino-4-deoxychorismate(1-) in the intracellular. 4-amino-4-deoxychorismate pyruvate-lyase (EC 4.1.3.38), encoded by MetaCyc_GJBC_955_MONOMER.
- chorismate(2-) + L-glutamine zwitterion ⇌ 4-amino-4-deoxychorismate(1-) + L-glutamate in the intracellular. chorismate:L-glutamine aminotransferase (EC 2.6.1.85), encoded by MetaCyc_GJBC_522_MONOMER.
- phosphate + 7,8-dihydroneopterin ⇌ 7,8-dihydroneopterin 3'-phosphate(2-) + H2O in the intracellular. R04621 (EC 3.6.1.-), no gene assigned.
- 7,8-dihydroneopterin ⇌ glycolaldehyde + 2-amino-6-(hydroxymethyl)-7,8-dihydropteridin-4-ol in the intracellular. 2-amino-4-hydroxy-6-(D-erythro-1,2,3-trihydroxypropyl)-7,8-dihydropteridine glycolaldehyde-lyase (EC 4.1.2.25), no gene assigned.
- H(+) + 2-Amino-4-hydroxy-6-hydroxymethyl-7,8-dihydropteridine diphosphate + AMP ⇌ ATP + 2-amino-6-(hydroxymethyl)-7,8-dihydropteridin-4-ol in the intracellular. ATP:2-amino-4-hydroxy-6-hydroxymethyl-7,8-dihydropteridine 6'-pyrophosphotransferase (EC 2.7.6.3), no gene assigned.
- H(+) + triphosphate(4-) + 6-pyruvoyl-5,6,7,8-tetrahydropterin ⇌ H(+) + 7,8-dihydroneopterin 3'-triphosphate(4-) in the intracellular. 2-amino-4-hydroxy-6-(erythro-1,2,3-trihydroxypropyl) dihydropteridine triphosphate lyase (EC 4.2.3.12), encoded by queD.
- H(+) + H2O + 7,8-dihydroneopterin 3'-triphosphate(4-) ⇌ 2 H(+) + 6-carboxy-5,6,7,8-tetrahydropterin + triphosphate(4-) + acetaldehyde in the intracellular. 7,8-dihydroneopterin 3'-triphosphate acetaldehyde-lyase (6-carboxy-5,6,7,8-tetrahydropterin and triphosphate-forming) (EC 4.1.2.50), encoded by queD.

Subsystem: Folate biosynthesis